Path2Models BMID000000142479: Purine metabolism
Organism: Escherichia coli NA114
111 reactions and 157 genes.
The model assigns no subsystems; reactions are grouped by the KEGG pathway of their KEGG reaction, so a group may be only a fragment of its pathway. Arrows are two-way because the pipeline did not curate directions.

1. ATP:pyruvate 2-O-phosphotransferase, EC 2.7.1.40
   pyruvate + ATP <-> H(+) + ADP + phosphoenolpyruvate  (intracellular)
   Genes: ECNA114_1723 or ECNA114_1902 or ECNA114_2596 or ECNA114_1749 or MetaCyc_GI9U_1753_MONOMER or MetaCyc_GI9U_1932_MONOMER
   KEGG R00200

2. GTP:pyruvate 2-O-phosphotransferase, EC 2.7.1.40
   H(+) + pyruvate + GTP <-> H(+) + GDP(2-) + phosphoenolpyruvate  (intracellular)
   Genes: ECNA114_1723 or ECNA114_1902 or ECNA114_2596
   KEGG R00430

3. 2'-Deoxyguanosine 5'-diphosphate:oxidized-thioredoxin 2'-oxidoreductase, EC 1.17.4.1
   thioredoxin + GDP(2-) <-> thioredoxin disulfide + H2O + dGDP  (intracellular)
   Genes: ECNA114_2327 or ECNA114_2328 or ECNA114_2707 or ECNA114_2708
   KEGG R02019

4. ATP:dGMP phosphotransferase, EC 2.7.4.12, 2.7.4.8
   dGDP + ADP <-> ATP + dGMP(2-)  (intracellular)
   Genes: ECNA114_3792
   KEGG R02090

5. 2'-Deoxyguanosine 5'-monophosphate phosphohydrolase, EC 3.1.3.2, 3.1.3.31, 3.1.3.5, 3.1.3.6, 3.6.1.11
   H2O + dGMP(2-) <-> 2'-deoxyguanosine + phosphate  (intracellular)
   Genes: ECNA114_0459 or ECNA114_2381 or ECNA114_2782 or ECNA114_4614
   KEGG R01968

6. Deoxyguanosine:orthophosphate ribosyltransferase, EC 2.4.2.1, 2.4.2.4
   guanine + 2-deoxy-alpha-D-ribose 1-phosphate(2-) <-> 2'-deoxyguanosine + phosphate  (intracellular)
   Genes: ECNA114_4626
   KEGG R01969

7. dGTP triphosphohydrolase, EC 3.1.5.1
   H2O + dGTP(3-) <-> H(+) + triphosphate(4-) + 2'-deoxyguanosine  (intracellular)
   Genes: ECNA114_0151 or MetaCyc_GI9U_151_MONOMER
   KEGG R01856

8. ATP:deoxyguanosine 5'-phosphotransferase, EC 2.7.1.113, 2.7.1.74
   H(+) + dGMP(2-) + ADP <-> ATP + 2'-deoxyguanosine  (intracellular)
   Genes: ECNA114_0459 or ECNA114_2381 or ECNA114_2782 or ECNA114_4614
   KEGG R01967

9. 2'-Deoxyguanosine 5'-triphosphate diphosphohydrolase, EC 3.5.4.25, 3.6.1.-, 3.6.1.19, 3.6.1.23, 3.6.1.55, 3.6.1.56
   H2O + dGTP(3-) <-> H(+) + diphosphate(3-) + dGMP(2-)  (intracellular)
   Genes: ECNA114_3002
   KEGG R01855

10. 5-phosphoribosylamine:diphosphate phospho-alpha-D-ribosyltransferase (glutamate-amidating), EC 2.4.2.14
   H2O + L-glutamine zwitterion + 5-phosphoribosyl diphosphate <-> diphosphate(3-) + 5-phosphonato-D-ribosylaminium(1-) + L-glutamate  (intracellular)
   Genes: ECNA114_2402 or MetaCyc_GI9U_2446_MONOMER
   KEGG R01072

11. Xanthosine-5'-phosphate:L-glutamine amido-ligase (AMP-forming), EC 6.3.4.1, 6.3.5.2
   H2O + 5'-xanthylate(2-) + ATP + L-glutamine zwitterion <-> 2 H(+) + diphosphate(3-) + GMP(3-) + AMP + L-glutamate  (intracellular)
   Genes: ECNA114_2582 or MetaCyc_GI9U_2634_MONOMER
   KEGG R01231

12. 5'-Phosphoribosylformylglycinamide:L-glutamine amido-ligase (ADP-forming), EC 6.3.5.3
   H2O + ATP + L-glutamine zwitterion + N(2)-formyl-N(1)-(5-phospho-D-ribosyl)glycinamide(2-) <-> H(+) + 2-(Formamido)-N1-(5-prime-phosphoribosyl)acetamidine + ADP + L-glutamate + phosphate  (intracellular)
   Genes: ECNA114_2630 or MetaCyc_GI9U_2682_MONOMER
   KEGG R04463

13. 2-(Formamido)-N1-(5-phosphoribosyl)acetamidine cyclo-ligase (ADP-forming), EC 6.3.3.1
   H(+) + ATP + 2-(Formamido)-N1-(5-prime-phosphoribosyl)acetamidine <-> H(+) + 5-amino-1-(5-phosphonato-D-ribosyl)imidazol-3-ium + ADP + phosphate  (intracellular)
   Genes: ECNA114_2573 or MetaCyc_GI9U_2625_MONOMER
   KEGG R04208

14. 5-amino-1-(5-phospho-D-ribosyl)imidazole:carbon-dioxide ligase (ADP-forming), EC 6.3.4.18
   2 H(+) + 5-carboxylatoamino-1-(5-O-phosphonato-D-ribosyl)imidazole(3-) + ADP + phosphate <-> ATP + 5-amino-1-(5-phosphonato-D-ribosyl)imidazol-3-ium + bicarbonate  (intracellular)
   Genes: ECNA114_1429
   KEGG R07404

15. 1-(5-phospho-D-ribosyl)-5-amino-4-imidazolecarboxylate carboxy-lyase, EC 4.1.1.21
   2 H(+) + 5-amino-1-(5-phosphonato-D-ribosyl)imidazole-4-carboxylate <-> CO(2) + 5-amino-1-(5-phosphonato-D-ribosyl)imidazol-3-ium  (intracellular)
   Genes: MetaCyc_GI9U_1453_MONOMER or MetaCyc_GI9U_1454_MONOMER
   KEGG R04209

16. allantoate amidinohydrolase (decarboxylating), EC 3.5.3.9
   2 H(+) + H2O + allantoate <-> CO(2) + NH4(+) + (S)-2-ureidoglycine  (intracellular)
   Genes: ECNA114_0493 or MetaCyc_GI9U_501_MONOMER
   KEGG R02423

17. Ureidoglycine aminohydrolase, EC 3.5.3.-, 3.5.3.9
   H2O + (S)-2-ureidoglycine <-> NH4(+) + (-)-ureidoglycolate  (intracellular)
   Genes: ECNA114_0492
   KEGG R05554

18. Deoxyadenosine aminohydrolase, EC 3.5.4.17, 3.5.4.4
   H(+) + H2O + 2'-deoxyadenosine <-> NH4(+) + 2'-deoxyinosine  (intracellular)
   Genes: ECNA114_1670 or MetaCyc_GI9U_1698_MONOMER
   KEGG R02556

19. Deoxyinosine:orthophosphate ribosyltransferase, EC 2.4.2.1, 2.4.2.4
   hypoxanthine + 2-deoxy-alpha-D-ribose 1-phosphate(2-) <-> phosphate + 2'-deoxyinosine  (intracellular)
   Genes: ECNA114_4626
   KEGG R02748

20. Adenosine aminohydrolase, EC 3.5.4.4
   H(+) + H2O + adenosine <-> NH4(+) + inosine  (intracellular)
   Genes: ECNA114_1670 or MetaCyc_GI9U_1698_MONOMER
   KEGG R01560

21. ATP:inosine 5'-phosphotransferase, EC 2.7.1.73
   H(+) + IMP(2-) + ADP <-> ATP + inosine  (intracellular)
   Genes: ECNA114_0456 or MetaCyc_GI9U_464_MONOMER
   KEGG R01131

22. Inosine 5'-monophosphate phosphohydrolase, EC 3.1.3.1, 3.1.3.31, 3.1.3.5
   inosine + phosphate <-> IMP(2-) + H2O  (intracellular)
   Genes: ECNA114_0459 or ECNA114_2381 or ECNA114_2782 or ECNA114_4614
   KEGG R01126

23. IMP:L-aspartate ligase (GDP-forming), EC 6.3.4.4
   H(+) + IMP(2-) + L-aspartate(1-) + GTP <-> 2 H(+) + GDP(2-) + N(6)-(1,2-dicarboxylatoethyl)-AMP(4-) + phosphate  (intracellular)
   Genes: ECNA114_4393 or MetaCyc_GI9U_4837_MONOMER or MetaCyc_GI9U_4504_MONOMER
   KEGG R01135

24. N6-(1,2-dicarboxyethyl)AMP AMP-lyase (fumarate-forming), EC 4.3.2.2
   AMP + fumarate(2-) <-> N(6)-(1,2-dicarboxylatoethyl)-AMP(4-)  (intracellular)
   Genes: ECNA114_1189 or MetaCyc_GI9U_1211_MONOMER
   KEGG R01083

25. ATP:GMP phosphotransferase, EC 2.7.4.8
   H(+) + GMP(3-) + ATP <-> GDP(2-) + ADP  (intracellular)
   Genes: ECNA114_3792 or MetaCyc_GI9U_3879_MONOMER or MetaCyc_GI9U_4385_MONOMER
   KEGG R00332

26. guanosine-3',5'-bis(diphosphate) 3'-diphosphohydrolase, EC 3.1.7.2
   H(+) + guanosine 3',5'-bis(diphosphate) + H2O <-> diphosphate(3-) + GDP(2-)  (intracellular)
   Genes: ECNA114_3794
   KEGG R00336

27. polyribonucleotide:phosphate guanylyltransferase, EC 2.7.7.8
   A 3'-phosphopolynucleotide + phosphate <-> GDP(2-) + A 3'-phosphopolynucleotide  (intracellular)
   Genes: ECNA114_3245
   KEGG R00439

28. polyribonucleotide:phosphate adenylyltransferase, EC 2.7.7.8
   A 3'-phosphopolynucleotide + phosphate <-> A 3'-phosphopolynucleotide + ADP  (intracellular)
   Genes: ECNA114_3245
   KEGG R00437

29. ATP:polynucleotide adenylyltransferase, EC 2.7.7.19, 2.7.7.48, 2.7.7.6
   ATP + A 3'-phosphopolynucleotide <-> diphosphate(3-) + A 3'-phosphopolynucleotide  (intracellular)
   Genes: ECNA114_3369 or ECNA114_3433 or ECNA114_3434 or ECNA114_3793
   KEGG R00435

30. GTP:RNA guanylyltransferase (DNA-directed), EC 2.7.7.48, 2.7.7.6
   A 3'-phosphopolynucleotide + GTP <-> diphosphate(3-) + A 3'-phosphopolynucleotide  (intracellular)
   Genes: ECNA114_3369 or ECNA114_3433 or ECNA114_3434 or ECNA114_3793
   KEGG R00441

31. ATP diphosphate-lyase (cyclizing; 3',5'-cyclic-AMP-forming), EC 4.6.1.1
   ATP <-> diphosphate(3-) + 3',5'-cyclic AMP(1-)  (intracellular)
   Genes: ECNA114_3942 or MetaCyc_GI9U_4042_MONOMER
   KEGG R00089

32. Deoxyadenosine 5'-triphosphate:DNA deoxynucleotidyltransferase (DNA-directed), EC 2.7.7.7
   diphosphate(3-) + DNA <-> dATP + DNA  (intracellular)
   Genes: ECNA114_0174 or ECNA114_0200 or ECNA114_0449 or ECNA114_0580 or ECNA114_1156 or ECNA114_1889 or ECNA114_3851 or ECNA114_3962 or ECNA114_4482 or ECNA114_4612
   KEGG R00375

33. 2'-Deoxyadenosine 5'-triphosphate:oxydized-thioredoxin 2'-oxidoreductase, EC 1.17.4.2
   thioredoxin + ATP <-> thioredoxin disulfide + H2O + dATP  (intracellular)
   Genes: ECNA114_4460
   KEGG R02014

34. ATP:dADP phosphotransferase, EC 2.7.4.6
   ATP + dADP <-> dATP + ADP  (intracellular)
   Genes: ECNA114_2596 or ECNA114_1723 or ECNA114_1902 or MetaCyc_GI9U_2648_MONOMER
   KEGG R01137

35. dATP:pyruvate 2-O-phosphotransferase, EC 2.7.1.40
   pyruvate + dATP <-> H(+) + dADP + phosphoenolpyruvate  (intracellular)
   Genes: ECNA114_1723 or ECNA114_1902 or ECNA114_2596
   KEGG R01138

36. 2'-Deoxyadenosine 5'-diphosphate:oxidized-thioredoxin 2'-oxidoreductase, EC 1.17.4.1
   thioredoxin + ADP <-> thioredoxin disulfide + H2O + dADP  (intracellular)
   Genes: ECNA114_2327 or ECNA114_2328 or ECNA114_2707 or ECNA114_2708 or MetaCyc_GI9U_2371_MONOMER or MetaCyc_GI9U_2372_MONOMER or MetaCyc_GI9U_2763_MONOMER or MetaCyc_GI9U_2764_MONOMER
   KEGG R02017

37. ATP:dAMP phosphotransferase, EC 2.7.4.11, 2.7.4.3
   dADP + ADP <-> ATP + dAMP  (intracellular)
   Genes: ECNA114_0453
   KEGG R01547

38. 2'-Deoxyadenosine 5'-monophosphate phosphohydrolase, EC 3.1.3.5
   H2O + dAMP <-> 2'-deoxyadenosine + phosphate  (intracellular)
   Genes: ECNA114_0459 or ECNA114_2381 or ECNA114_2782 or ECNA114_4614
   KEGG R02088

39. Deoxyadenosine:orthophosphate ribosyltransferase, EC 2.4.2.1, 2.4.2.4
   adenine + 2-deoxy-alpha-D-ribose 1-phosphate(2-) <-> 2'-deoxyadenosine + phosphate  (intracellular)
   Genes: ECNA114_4626
   KEGG R02557

40. ATP:deoxyadenosine 5'-phosphotransferase, EC 2.7.1.74, 2.7.1.76
   H(+) + dAMP + ADP <-> ATP + 2'-deoxyadenosine  (intracellular)
   Genes: ECNA114_0459 or ECNA114_2381 or ECNA114_2782 or ECNA114_4614
   KEGG R02089

41. 2'-Deoxyguanosine 5'-triphosphate:oxydized-thioredoxin 2'-oxidoreductase, EC 1.17.4.2
   thioredoxin + GTP <-> thioredoxin disulfide + H2O + dGTP(3-)  (intracellular)
   Genes: ECNA114_4460
   KEGG R02020

42. ATP:dGDP phosphotransferase, EC 2.7.4.6
   H(+) + ATP + dGDP <-> dGTP(3-) + ADP  (intracellular)
   Genes: ECNA114_2596 or ECNA114_1723 or ECNA114_1902 or MetaCyc_GI9U_2648_MONOMER
   KEGG R01857

43. Deoxyguanosine 5'-triphosphate:DNA deoxynucleotidyltransferase (DNA-directed), EC 2.7.7.7
   diphosphate(3-) + DNA <-> dGTP(3-) + DNA  (intracellular)
   Genes: ECNA114_0174 or ECNA114_0200 or ECNA114_0449 or ECNA114_0580 or ECNA114_1156 or ECNA114_1889 or ECNA114_3851 or ECNA114_3962 or ECNA114_4482 or ECNA114_4612
   KEGG R00376

44. dGTP:pyruvate 2-O-phosphotransferase, EC 2.7.1.40
   pyruvate + dGTP(3-) <-> H(+) + dGDP + phosphoenolpyruvate  (intracellular)
   Genes: ECNA114_1723 or ECNA114_1902 or ECNA114_2596
   KEGG R01858

45. AMP:diphosphate phospho-D-ribosyltransferase, EC 2.4.2.7, 2.4.2.8
   adenine + 5-phosphoribosyl diphosphate <-> diphosphate(3-) + AMP  (intracellular)
   Genes: ECNA114_0448 or MetaCyc_GI9U_456_MONOMER
   KEGG R00190

46. Xanthosine-5'-phosphate:ammonia ligase (AMP-forming), EC 6.3.4.1, 6.3.5.2
   2 H(+) + diphosphate(3-) + GMP(3-) + AMP <-> NH4(+) + 5'-xanthylate(2-) + ATP  (intracellular)
   Genes: ECNA114_2582
   KEGG R01230

47. Adenine aminohydrolase, EC 3.5.4.2
   H(+) + adenine + H2O <-> NH4(+) + hypoxanthine  (intracellular)
   Genes: ECNA114_3819
   KEGG R01244

48. IMP:diphosphate phospho-D-ribosyltransferase, EC 2.4.2.8
   hypoxanthine + 5-phosphoribosyl diphosphate <-> diphosphate(3-) + IMP(2-)  (intracellular)
   Genes: ECNA114_0117 or MetaCyc_GI9U_117_MONOMER
   KEGG R01132

49. inosine-5'-phosphate:NADP+ oxidoreductase (aminating), EC 1.6.6.8, 1.7.1.7
   2 H(+) + GMP(3-) + NADPH <-> IMP(2-) + NH4(+) + NADP(+)  (intracellular)
   Genes: ECNA114_0096 or MetaCyc_GI9U_96_MONOMER
   KEGG R01134

50. IMP:NAD+ oxidoreductase, EC 1.1.1.205
   H(+) + NADH(2-) + 5'-xanthylate(2-) <-> IMP(2-) + H2O + NAD(+)  (intracellular)
   Genes: ECNA114_2583 or MetaCyc_GI9U_2635_MONOMER
   KEGG R01130

51. Inosine 5'-triphosphate pyrophosphohydrolase, EC 3.6.1.-, 3.6.1.19, 3.6.1.8
   H2O + ITP(3-) <-> H(+) + diphosphate(3-) + IMP(2-)  (intracellular)
   Genes: ECNA114_2818 or ECNA114_3002
   KEGG R00720

52. IMP 1,2-hydrolase (decyclizing), EC 2.1.2.3, 3.5.4.10
   IMP(2-) + H2O <-> 5-formamido-1-(5-phospho-D-ribosyl)imidazole-4-carboxamide(2-)  (intracellular)
   Genes: ECNA114_3416 or MetaCyc_GI9U_3492_MONOMER
   KEGG R01127

53. 10-Formyltetrahydrofolate:5'-phosphoribosyl-5-amino-4-imidazolecarboxamide formyltransferase, EC 2.1.2.3
   10-formyltetrahydrofolate(2-) + 5-amino-1-(5-phospho-D-ribosyl)imidazole-4-carboxamide(2-) <-> 5-formamido-1-(5-phospho-D-ribosyl)imidazole-4-carboxamide(2-) + (6S)-5,6,7,8-tetrahydrofolate  (intracellular)
   Genes: ECNA114_3416 or ECNA114_1896 or ECNA114_2574
   KEGG R04560

54. 5-formaminoimidazole-4-carboxamide-1-beta-D-ribofuranosyl 5'-monophosphate synthetase, EC 6.3.4.-
   ATP + 5-amino-1-(5-phospho-D-ribosyl)imidazole-4-carboxamide(2-) + formate <-> 5-formamido-1-(5-phospho-D-ribosyl)imidazole-4-carboxamide(2-) + ADP + phosphate  (intracellular)
   Genes: ECNA114_3416
   KEGG R06975

55. 10-Formyltetrahydrofolate:5'-phosphoribosylglycinamide formyltransferase, EC 2.1.2.2
   H(+) + N(2)-formyl-N(1)-(5-phospho-D-ribosyl)glycinamide(2-) + (6S)-5,6,7,8-tetrahydrofolate <-> 10-formyltetrahydrofolate(2-) + N(1)-(5-phospho-D-ribosyl)glycinamide(1-)  (intracellular)
   Genes: ECNA114_1896 or ECNA114_2574 or ECNA114_3416 or MetaCyc_GI9U_2626_MONOMER
   KEGG R04325

56. 5-Phospho-D-ribosylamine:glycine ligase (ADP-forming), EC 6.3.4.13
   H(+) + N(1)-(5-phospho-D-ribosyl)glycinamide(1-) + ADP + phosphate <-> glycine + ATP + 5-phosphonato-D-ribosylaminium(1-)  (intracellular)
   Genes: ECNA114_3417 or MetaCyc_GI9U_3493_MONOMER
   KEGG R04144

57. 5'-Inosinate phosphoribohydrolase, EC 3.2.2.12
   hypoxanthine + D-ribose 5-phosphate <-> IMP(2-) + H2O  (intracellular)
   Genes: ECNA114_0117
   KEGG R01128

58. XMP:pyrophosphate phosphoribosyltransferase, EC 2.4.2.22, 2.4.2.8
   9H-xanthine + 5-phosphoribosyl diphosphate <-> diphosphate(3-) + 5'-xanthylate(2-)  (intracellular)
   Genes: ECNA114_0117 or ECNA114_0258 or MetaCyc_GI9U_265_MONOMER
   KEGG R02142

59. GMP:diphosphate 5-phospho-alpha-D-ribosyltransferase, EC 2.4.2.22, 2.4.2.7, 2.4.2.8
   guanine + 5-phosphoribosyl diphosphate <-> diphosphate(3-) + GMP(3-)  (intracellular)
   Genes: ECNA114_0117 or ECNA114_0258 or ECNA114_0448 or MetaCyc_GI9U_117_MONOMER
   KEGG R01229

60. Guanosine 5'-monophosphate phosphohydrolase, EC 3.1.3.1, 3.1.3.2, 3.1.3.25, 3.1.3.31, 3.1.3.5, 3.1.3.6, 3.6.1.11
   guanosine + phosphate <-> GMP(3-) + H2O  (intracellular)
   Genes: ECNA114_0459 or ECNA114_2381 or ECNA114_2782 or ECNA114_4614 or MetaCyc_GI9U_467_MONOMER or MetaCyc_GI9U_2841_MONOMER or MetaCyc_GI9U_4183_MONOMER or MetaCyc_GI9U_4730_MONOMER
   KEGG R01227

61. ATP:guanosine 5'-phosphotransferase, EC 2.7.1.73
   H(+) + GMP(3-) + ADP <-> ATP + guanosine  (intracellular)
   Genes: ECNA114_0456 or MetaCyc_GI9U_464_MONOMER
   KEGG R01228

62. guanosine:phosphate alpha-D-ribosyltransferase, EC 2.4.2.1, 2.4.2.15
   guanine + alpha-D-ribose 1-phosphate(2-) <-> guanosine + phosphate  (intracellular)
   Genes: ECNA114_4626
   KEGG R02147

63. Guanosine ribohydrolase, EC 3.2.2.1, 3.2.2.2, 3.2.2.8
   H2O + guanosine <-> guanine + beta-D-ribose  (intracellular)
   Genes: ECNA114_2253
   KEGG R01677

64. Inosine ribohydrolase, EC 3.2.2.1, 3.2.2.2, 3.2.2.8
   H2O + inosine <-> hypoxanthine + beta-D-ribose  (intracellular)
   Genes: ECNA114_2253
   KEGG R01770

65. Adenosine ribohydrolase, EC 3.2.2.1, 3.2.2.7, 3.2.2.8
   H2O + adenosine <-> adenine + beta-D-ribose  (intracellular)
   Genes: ECNA114_2253 or ECNA114_4626
   KEGG R01245

66. AMP phosphoribohydrolase, EC 3.2.2.4
   adenine + D-ribose 5-phosphate <-> AMP + H2O  (intracellular)
   Genes: ECNA114_2056 or MetaCyc_GI9U_2093_MONOMER
   KEGG R00182

67. Adenosine:phosphate alpha-D-ribosyltransferase, EC 2.4.2.1, 2.4.2.28
   adenosine + phosphate <-> adenine + alpha-D-ribose 1-phosphate(2-)  (intracellular)
   Genes: ECNA114_4626 or ECNA114_2253
   KEGG R01561

68. D-Ribose 1,5-phosphomutase, EC 5.4.2.2, 5.4.2.7
   alpha-D-ribose 1-phosphate(2-) <-> D-ribose 5-phosphate  (intracellular)
   Genes: ECNA114_4625 or ECNA114_0627 or MetaCyc_GI9U_3561_MONOMER or MetaCyc_GI9U_4741_MONOMER
   KEGG R01057

69. ATP:D-ribose-5-phosphate diphosphotransferase, EC 2.7.6.1
   H(+) + AMP + 5-phosphoribosyl diphosphate <-> ATP + D-ribose 5-phosphate  (intracellular)
   Genes: ECNA114_1372 or MetaCyc_GI9U_1395_MONOMER
   KEGG R01049

70. ADP-ribose ribophosphohydrolase, EC 3.6.1.-, 3.6.1.13, 3.6.1.21, 3.6.1.53
   H2O + ADP-D-ribose <-> 2 H(+) + AMP + D-ribose 5-phosphate  (intracellular)
   Genes: ECNA114_3125 or ECNA114_3494 or MetaCyc_GI9U_3579_MONOMER or MetaCyc_GI9U_3191_MONOMER
   KEGG R01054

71. Xanthosine:orthophosphate ribosyltransferase, EC 2.4.2.-, 2.4.2.1
   9H-xanthine + alpha-D-ribose 1-phosphate(2-) <-> xanthosine + phosphate  (intracellular)
   Genes: ECNA114_4626 or ECNA114_2483 or MetaCyc_GI9U_2535_MONOMER or MetaCyc_GI9U_4742_MONOMER
   KEGG R02297

72. Xanthosine 5'-phosphate phosphohydrolase, EC 3.1.3.5
   H2O + 5'-xanthylate(2-) <-> xanthosine + phosphate  (intracellular)
   Genes: ECNA114_0459 or ECNA114_2381 or ECNA114_2782 or ECNA114_4614
   KEGG R02719

73. inosine:phosphate alpha-D-ribosyltransferase, EC 2.4.2.1, 2.4.2.15, 2.4.2.44
   hypoxanthine + alpha-D-ribose 1-phosphate(2-) <-> inosine + phosphate  (intracellular)
   Genes: ECNA114_4626 or MetaCyc_GI9U_2535_MONOMER or MetaCyc_GI9U_4742_MONOMER
   KEGG R01863

74. hypoxanthine:NAD+ oxidoreductase, EC 1.1.1.204, 1.17.1.4
   H2O + hypoxanthine + NAD(+) <-> H(+) + NADH(2-) + 9H-xanthine  (intracellular)
   Genes: ECNA114_2907 or ECNA114_2908 or ECNA114_2909 or MetaCyc_GI9U_2971_MONOMER or MetaCyc_GI9U_2972_MONOMER or MetaCyc_GI9U_2973_MONOMER
   KEGG R01768

75. (S)-Ureidoglycolate:NAD+ oxidoreductase, EC 1.1.1.154
   H(+) + NADH(2-) + oxalurate <-> (-)-ureidoglycolate + NAD(+)  (intracellular)
   Genes: ECNA114_0494
   KEGG R02935

76. xanthine:NAD+ oxidoreductase, EC 1.1.1.204, 1.17.1.4
   H(+) + NADH(2-) + 7,9-dihydro-1H-purine-2,6,8(3H)-trione <-> 9H-xanthine + H2O + NAD(+)  (intracellular)
   Genes: ECNA114_2907 or ECNA114_2908 or ECNA114_2909
   KEGG R02103

77. Guanine aminohydrolase, EC 3.5.4.3
   H(+) + H2O + guanine <-> NH4(+) + 9H-xanthine  (intracellular)
   Genes: ECNA114_2924 or MetaCyc_GI9U_2988_MONOMER
   KEGG R01676

78. (S)-ureidoglycolate amidohydrolase (decarboxylating), EC 3.5.3.19
   2 H(+) + H2O + (-)-ureidoglycolate <-> CO(2) + 2 NH4(+) + glyoxylate  (intracellular)
   Genes: ECNA114_0483 or MetaCyc_GI9U_491_MONOMER
   KEGG R00469

79. ATP:carbamate phosphotransferase, EC 2.7.2.2
   2 H(+) + carbamoyl phosphate(2-) + ADP <-> CO(2) + NH4(+) + ATP  (intracellular)
   Genes: ECNA114_0313 or ECNA114_0497 or ECNA114_2915 or ECNA114_4129 or MetaCyc_GI9U_321_MONOMER or MetaCyc_GI9U_505_MONOMER or MetaCyc_GI9U_4231_MONOMER
   KEGG R00150

80. Hypoxanthine:oxygen oxidoreductase, EC 1.17.1.4, 1.17.3.2, 1.2.3.11
   H2O + hypoxanthine + dioxygen <-> 9H-xanthine + hydrogen peroxide  (intracellular)
   Genes: ECNA114_2907 or ECNA114_2908 or ECNA114_2909
   KEGG R01769

81. Xanthine:oxygen oxidoreductase, EC 1.17.3.2
   hydrogen peroxide + 7,9-dihydro-1H-purine-2,6,8(3H)-trione <-> 9H-xanthine + H2O + dioxygen  (intracellular)
   Genes: ECNA114_2907 or ECNA114_2908 or ECNA114_2909
   KEGG R02107

82. (S)-Ureidoglycolate:NADP+ oxidoreductase, EC 1.1.1.154
   H(+) + oxalurate + NADPH <-> (-)-ureidoglycolate + NADP(+)  (intracellular)
   Genes: ECNA114_0494 or MetaCyc_GI9U_502_MONOMER
   KEGG R02936

83. Allantoate amidinohydrolase, EC 3.5.3.4
   H2O + allantoate <-> urea + (-)-ureidoglycolate  (intracellular)
   KEGG R02422

84. GTP diphosphohydrolase (diphosphate-forming), EC 3.5.4.25, 3.6.1.19, 3.6.1.55, 3.6.1.8, 3.6.1.9
   H2O + GTP <-> H(+) + diphosphate(3-) + GMP(3-)  (intracellular)
   Genes: ECNA114_2818 or ECNA114_3002
   KEGG R00426

85. ATP:sulfate adenylyltransferase, EC 2.7.7.4
   H(+) + ATP + sulfate <-> diphosphate(3-) + adenosine 5'-phosphosulfate  (intracellular)
   Genes: ECNA114_2790 or ECNA114_2791 or MetaCyc_GI9U_2849_MONOMER or MetaCyc_GI9U_2850_MONOMER
   KEGG R00529

86. ATP:adenylylsulfate 3'-phosphotransferase, EC 2.7.1.25
   H(+) + 3'-phosphoadenosine-5'-phosphosulfate + ADP <-> adenosine 5'-phosphosulfate + ATP  (intracellular)
   Genes: ECNA114_2789 or ECNA114_4437 or MetaCyc_GI9U_2848_MONOMER
   KEGG R00509

87. XTP pyrophosphohydrolase, EC 3.6.1.-, 3.6.1.19
   H(+) + diphosphate(3-) + 5'-xanthylate(2-) <-> XTP(3-) + H2O  (intracellular)
   Genes: ECNA114_3002
   KEGG R02720

88. ATP diphosphohydrolase (diphosphate-forming), EC 3.6.1.8, 6.5.1.1, 6.5.1.3
   H2O + ATP <-> H(+) + diphosphate(3-) + AMP  (intracellular)
   Genes: ECNA114_2818
   KEGG R00087

89. 2'-Deoxyinosine-5'-triphosphate pyrophosphohydrolase, EC 3.6.1.-, 3.6.1.19
   dITP + H2O <-> H(+) + diphosphate(3-) + dIMP  (intracellular)
   Genes: ECNA114_3002
   KEGG R03531

90. GTP diphosphate-lyase (cyclizing; 3',5'-cyclic-GMP-forming), EC 4.6.1.1, 4.6.1.2
   diphosphate(3-) + 3',5'-cyclic GMP(1-) <-> GTP  (intracellular)
   Genes: ECNA114_3942
   KEGG R00434

91. 1-(5'-Phosphoribosyl)-5-amino-4-imidazolecarboxamide:pyrophosphate phosphoribosyltransferase, EC 2.4.2.7
   5-phosphoribosyl diphosphate + 5-amino-4-imidazolecarboxyamide <-> diphosphate(3-) + 5-amino-1-(5-phospho-D-ribosyl)imidazole-4-carboxamide(2-)  (intracellular)
   Genes: ECNA114_0448
   KEGG R04378

92. 1-(5'-Phosphoribosyl)-5-amino-4-(N-succinocarboxamide)-imidazole AMP-lyase, EC 4.3.2.2
   (2S)-2-[5-amino-1-(5-O-phosphonato-beta-D-ribosyl)imidazole-4-carboxamido]succinate <-> 5-amino-1-(5-phospho-D-ribosyl)imidazole-4-carboxamide(2-) + fumarate(2-)  (intracellular)
   Genes: ECNA114_1189 or MetaCyc_GI9U_1211_MONOMER
   KEGG R04559

93. ATP:GDP phosphotransferase, EC 2.7.4.6, 2.7.4.8
   H(+) + GTP + ADP <-> ATP + GDP(2-)  (intracellular)
   Genes: ECNA114_2596 or ECNA114_1723 or ECNA114_1902 or MetaCyc_GI9U_2648_MONOMER
   KEGG R00330

94. GTP phosphohydrolase, EC 3.6.1.15, 3.6.1.3, 3.6.1.5, 3.6.5.-, 3.6.5.1, 3.6.5.2, 3.6.5.3, 3.6.5.4, 3.6.5.5, 3.6.5.6, 3.6.5.n1
   H(+) + H2O + GTP <-> H(+) + GDP(2-) + phosphate  (intracellular)
   Genes: MetaCyc_GI9U_4428_MONOMER or MetaCyc_GI9U_4442_MONOMER
   KEGG R00335

95. 1-(5-Phosphoribosyl)-5-amino-4-carboxyimidazole:L-aspartate ligase (ADP-forming), EC 6.3.2.6
   H(+) + (2S)-2-[5-amino-1-(5-O-phosphonato-beta-D-ribosyl)imidazole-4-carboxamido]succinate + ADP + phosphate <-> ATP + L-aspartate(1-) + 5-amino-1-(5-phosphonato-D-ribosyl)imidazole-4-carboxylate  (intracellular)
   Genes: ECNA114_2561 or MetaCyc_GI9U_2613_MONOMER
   KEGG R04591

96. 5-carboxyamino-1-(5-phospho-D-ribosyl)imidazole carboxymutase, EC 5.4.99.18
   5-amino-1-(5-phosphonato-D-ribosyl)imidazole-4-carboxylate <-> 5-carboxylatoamino-1-(5-O-phosphonato-D-ribosyl)imidazole(3-)  (intracellular)
   Genes: ECNA114_1430
   KEGG R07405

97. ATP:ADP phosphatransferase, EC 2.4.2.12, 2.7.4.6, 3.6.4.10
   ATP + ADP <-> ATP + ADP  (intracellular)
   Genes: ECNA114_2596 or ECNA114_1723 or ECNA114_1902
   KEGG R00124

98. ATP:AMP phosphotransferase, EC 2.7.4.3
   AMP + ATP <-> 2 ADP  (intracellular)
   Genes: ECNA114_0453 or MetaCyc_GI9U_461_MONOMER
   KEGG R00127

99. ATP:IDP phosphotransferase, EC 2.7.4.6
   H(+) + ATP + IDP <-> ITP(3-) + ADP  (intracellular)
   Genes: ECNA114_2596
   KEGG R00722

100. Allantoin amidohydrolase, EC 3.5.2.5
   H2O + Allantoin <-> H(+) + allantoate  (intracellular)
   Genes: ECNA114_0489 or MetaCyc_GI9U_497_MONOMER
   KEGG R02424, R02425

101. 5-hydroxyisourate amidohydrolase, EC 3.5.2.17
   H(+) + 5-hydroxy-2-oxo-4-ureido-2,5-dihydro-1H-imidazole-5-carboxylate <-> 5-hydroxyisouric acid + H2O  (intracellular)
   Genes: ECNA114_1916
   KEGG R06601

102. guanosine 3'-diphosphate 5'-triphosphate 5'-phosphohydrolase, EC 3.6.1.11, 3.6.1.40
   2 H(+) + guanosine 3',5'-bis(diphosphate) + phosphate <-> H(+) + guanosine 3'-diphosphate 5'-triphosphate + H2O  (intracellular)
   Genes: ECNA114_2576 or ECNA114_3917 or MetaCyc_GI9U_4013_MONOMER
   KEGG R03409

103. ATP:GTP 3'-diphosphotransferase, EC 2.7.6.5
   H(+) + AMP + guanosine 3'-diphosphate 5'-triphosphate <-> ATP + GTP  (intracellular)
   Genes: ECNA114_2819 or MetaCyc_GI9U_2878_MONOMER or MetaCyc_GI9U_3881_MONOMER
   KEGG R00429

104. P1,P4-bis(5'-adenosyl)-tetraphosphate nucleotidebisphosphohydrolase, EC 3.6.1.41
   2 H(+) + 2 ADP <-> P(1),P(4)-bis(5'-adenosyl) tetraphosphate(4-) + H2O  (intracellular)
   Genes: ECNA114_0039 or MetaCyc_GI9U_4333_MONOMER or MetaCyc_GI9U_39_MONOMER
   KEGG R00125

105. 2',3'-Cyclic GMP 3'-nucleotidohydrolase, EC 3.1.4.16
   H2O + 2',3'-cyclic GMP <-> H(+) + 3'-GMP  (intracellular)
   Genes: ECNA114_4436
   KEGG R05135

106. 2',3'-Cyclic AMP 3'-nucleotidohydrolase, EC 3.1.4.16
   H2O + 2',3'-cyclic AMP <-> H(+) + 3'-AMP  (intracellular)
   Genes: ECNA114_4436
   KEGG R03537

107. ATP phosphohydrolase, EC 3.6.3.6
   H2O + ATP <-> H(+) + ADP + phosphate  (intracellular)
   Genes: ECNA114_2818 or MetaCyc_GI9U_3984_MONOMER or MetaCyc_GI9U_4442_MONOMER or MetaCyc_GI9U_4495_MONOMER or MetaCyc_GI9U_2209_MONOMER or MetaCyc_GI9U_1061_MONOMER
   KEGG R00086

108. ATP:dIDP phosphotransferase, EC 2.7.4.6
   dIDP + ATP <-> dITP + ADP  (intracellular)
   Genes: ECNA114_2596
   KEGG R03530

109. ATP:adenosine 5'-phosphotransferase, EC 2.7.1.20, 2.7.1.74
   H(+) + AMP + ADP <-> adenosine + ATP  (intracellular)
   Genes: ECNA114_0459 or ECNA114_2381 or ECNA114_2782 or ECNA114_4614
   KEGG R00185

110. Adenosine 5'-monophosphate phosphohydrolase, EC 3.1.3.1, 3.1.3.2, 3.1.3.31, 3.1.3.5, 3.1.3.6, 3.6.1.11, 3.6.1.5, 3.6.1.9
   adenosine + phosphate <-> AMP + H2O  (intracellular)
   Genes: ECNA114_0459 or ECNA114_2381 or ECNA114_2782 or ECNA114_4614
   KEGG R00183

111. Carbamoyl-phosphate:oxamate carbamoyltransferase, EC 2.1.3.5
   oxalurate + phosphate <-> carbamoyl phosphate(2-) + oxamate  (intracellular)
   KEGG R02937